One subsystem of 1950692.0 (lanl/friendlyNets), a genome-scale metabolic model of Bacteroidales bacterium UBA6397: 4 reactions and 4 genes.
The model file names no subsystems; reactions are grouped by the subsystem or pathway that their identifiers have in BiGG, VMH, KEGG or MetaCyc, so a group may be only a fragment of its pathway.

1. L-Lysine 2,3-aminomutase, EC 5.4.3.2
   L-Lysine <=> L-beta-Lysine  (cytosol)
   Genes: MDA3821928.1

2. Butanoyl-CoA:acetoacetate CoA-transferase, EC 2.8.3.9
   Acetoacetate + Butyryl-CoA <=> Butyrate + Acetoacetyl-CoA  (cytosol)
   Genes: MDA3821766.1 or MDA3821767.1

3. N6-(L-1,3-Dicarboxypropyl)-L-lysine:NAD+ oxidoreductase, EC 1.5.1.9
   H2O + NAD + Saccharopine <=> NADH + L-Glutamate + H+ + 2-Aminoadipate 6-semialdehyde  (cytosol)
   Genes: MDA3821561.1

4. 6-Amino-2-oxohexanoate cyclation
   2-Oxo-6-aminocaproate => delta1-Piperideine-2-carboxylate + H2O + H+  (cytosol)

Subsystem: Lysine degradation